Ubiquinone and other terpenoid-quinone biosynthesis in Lactiplantibacillus plantarum WCFS1
Subsystem of model_Lplantarum_sampler (BioSystemsUM/merlinv4_paper), a genome-scale metabolic model of Lactiplantibacillus plantarum WCFS1. It holds 5 reactions and 6 genes.

1. L-Tyrosine + 2-Oxoglutarate <=> 3-(4-Hydroxyphenyl)pyruvate + L-Glutamate, EC 2.6.1.57, 2.6.1.5, 2.6.1.1, 2.6.1.9
   L-Tyrosine + 2-Oxoglutarate ⇌ L-Glutamate + 3-(4-Hydroxyphenyl)pyruvate  (inside)
   Genes: lp_2551 or lp_1739 or lp_3207

2. Phylloquinone + NADH + H+ <=> Phylloquinol + NAD+, EC 1.6.5.2
   H+ + Phylloquinone + NADH ⇌ NAD+ + Phylloquinol  (inside)
   Genes: lp_0244 or lp_3236

3. Menaquinone + H+ + NADH <=> Menaquinol + NAD+, EC 1.6.5.2
   Menaquinone + H+ + NADH ⇌ NAD+ + Menaquinol  (inside)
   Genes: lp_3236 or lp_0244

4. Demethylmenaquinol + S-Adenosyl-L-methionine <=> Menaquinol + S-Adenosyl-L-homocysteine, EC 2.1.1.163
   S-Adenosyl-L-methionine + Demethylmenaquinol ⇌ Menaquinol + S-Adenosyl-L-homocysteine  (inside)
   Genes: lp_3431

5. 2-Succinylbenzoyl-CoA <=> Spirodilactone + CoA
   2-Succinylbenzoyl-CoA ⇌ Spirodilactone + CoA  (inside)

Genes: lp_2551, lp_1739, lp_3207, lp_0244, lp_3236, lp_3431